Fatty Acid Metabolism in an organism or community that the file does not name
Subsystem of P. fluorescens SBW25 genome-scale model (Fxe/biomodels), a genome-scale metabolic model of an organism or community that the file does not name. It holds 39 reactions.

reaction | equation | compartment | EC | gene rule | PMID
MVRXN_186__MVRXN_193: 3-hydroxyacyl-CoA dehydrogenase (3-oxodecanoyl-CoA)__3-hydroxyacyl-CoA dehydrogenase (3-oxodecanoyl-CoA) | (S)-3-Hydroxydecanoyl-CoA + NAD+ → 3-Oxodecanoyl-CoA + H+ + NADH | cytoplasm | 1.1.1.35 | - | -
MVRXN_200__MVRXN_207: 3-ketoacyl-CoA thiolase__3-ketoacyl-CoA thiolase | 3-Oxodecanoyl-CoA + CoA → acetyl-CoA + octanoyl-CoA | cytoplasm | 2.3.1.16 | - | -
MVRXN_152: acyl-CoA dehydrogenase (octanoyl-CoA) | FAD + octanoyl-CoA ⇌ FADH2 + trans-Oct-2-enoyl-CoA | cytoplasm | 1.3.99.3 | - | -
MVRXN_159__MVRXN_166: 3-hydroxyacyl-CoA dehydratase (3-hydroxyoctanoyl-CoA)__3-hydroxyacyl-CoA dehydratase (3-hydroxyoctanoyl-CoA) | (S)-3-Hydroxyoctanoyl-CoA ⇌ H2O + trans-Oct-2-enoyl-CoA | cytoplasm | 4.2.1.17 | - | -
ENZRXN3EM_37__ENZRXN3EM_1053__ENZRXN3EM_1226__ENZRXN3EM_1265__ENZRXN3EM_1357__ENZRXN3EM_1395: PhbA; acetyl-CoA C-acetyltransferase / beta-ketothiolase__putative thiolase__putative acetyl-CoA acetyltransferase__putative acetyl-CoA acetyltransferase__putative thiolase__putative acetyl CoA acetyltransferase | 2 acetyl-CoA ⇌ acetoacetyl-CoA + CoA | cytoplasm | 2.3.1.9 | - | -
MVRXN_197__MVRXN_204: 3-ketoacyl-CoA thiolase__3-ketoacyl-CoA thiolase | acetoacetyl-CoA + CoA → 2 acetyl-CoA | cytoplasm | 2.3.1.16 | - | -
ENZRXN3EM_1713: (S)-3-hydroxybutyryl-CoA dehydrogenase | acetoacetyl-CoA + H+ + NADH → 3-hydroxybutyryl-CoA + NAD+ | cytoplasm | 1.1.1.35 | - | -
ENZRXN3EM_420__ENZRXN3EM_617__ENZRXN3EM_641: putative enoyl-CoA hydratase__putative phenylacetic acid degradation enoyl-CoA hydratase__putative enoyl-CoA hydratase | 3-hydroxybutyryl-CoA ⇌ crotonyl-CoA + H2O | cytoplasm | 4.2.1.17 | - | -
MVRXN_160__MVRXN_167: 3-hydroxyacyl-CoA dehydratase (3-hydroxydecanoyl-CoA)__3-hydroxyacyl-CoA dehydratase (3-hydroxydecanoyl-CoA) | (S)-3-Hydroxydecanoyl-CoA ⇌ H2O + trans-Delta2-decenoyl-CoA | cytoplasm | 4.2.1.17 | - | -
MVRXN_153: acyl-CoA dehydrogenase (decanoyl-CoA) | Decanoyl-CoA (n-C10:0CoA) + FAD ⇌ FADH2 + trans-Delta2-decenoyl-CoA | cytoplasm | 1.3.99.3 | - | -
ENZRXN3EM_524: putative 2,4-dienoyl-CoA reductase | NADP+ + trans-Delta2-decenoyl-CoA ⇌ H+ + NADPH + trans-Delta2, cis-Delta4-decadienoyl-CoA | cytoplasm | 1.3.1.34 | - | -
MVRXN_187__MVRXN_194: 3-hydroxyacyl-CoA dehydrogenase (3-oxododecanoyl-CoA)__3-hydroxyacyl-CoA dehydrogenase (3-oxododecanoyl-CoA) | (S)-3-Hydroxydodecanoyl-CoA + NAD+ → 3-Oxododecanoyl-CoA + H+ + NADH | cytoplasm | 1.1.1.35 | - | -
MVRXN_201__MVRXN_208: 3-ketoacyl-CoA thiolase__3-ketoacyl-CoA thiolase | 3-Oxododecanoyl-CoA + CoA → acetyl-CoA + Decanoyl-CoA (n-C10:0CoA) | cytoplasm | 2.3.1.16 | - | -
MVRXN_161__MVRXN_168: 3-hydroxyacyl-CoA dehydratase (3-hydroxydodecanoyl-CoA)__3-hydroxyacyl-CoA dehydratase (3-hydroxydodecanoyl-CoA) | (S)-3-Hydroxydodecanoyl-CoA ⇌ trans-Dodec-2-enoyl-CoA + H2O | cytoplasm | 4.2.1.17 | - | -
MVRXN_154: acyl-CoA dehydrogenase (dodecanoyl-CoA) | Dodecanoyl-CoA (n-C12:0CoA) + FAD ⇌ trans-Dodec-2-enoyl-CoA + FADH2 | cytoplasm | 1.3.99.3 | - | -
MVRXN_184__MVRXN_191: 3-hydroxyacyl-CoA dehydrogenase (3-oxohexanoyl-CoA)__3-hydroxyacyl-CoA dehydrogenase (3-oxohexanoyl-CoA) | (S)-3-Hydroxyhexanoyl-CoA + NAD+ → 3-Oxohexanoyl-CoA + H+ + NADH | cytoplasm | 1.1.1.35 | - | -
MVRXN_198__MVRXN_205: 3-ketoacyl-CoA thiolase__3-ketoacyl-CoA thiolase | 3-Oxohexanoyl-CoA + CoA → acetyl-CoA + butyryl-CoA | cytoplasm | 2.3.1.16 | - | -
MVRXN_158__MVRXN_165: 3-hydroxyacyl-CoA dehydratase (3-hydroxyhexanoyl-CoA)__3-hydroxyacyl-CoA dehydratase (3-hydroxyhexanoyl-CoA) | (S)-3-Hydroxyhexanoyl-CoA ⇌ H2O + trans-Hex-2-enoyl-CoA | cytoplasm | 4.2.1.17 | - | -
MVRXN_151: acyl-CoA dehydrogenase (hexanoyl-CoA) | FAD + Hexanoyl-CoA (n-C6:0CoA) ⇌ FADH2 + trans-Hex-2-enoyl-CoA | cytoplasm | 1.3.99.3 | - | -
MVRXN_189__MVRXN_196: 3-hydroxyacyl-CoA dehydrogenase (3-oxohexadecanoyl-CoA)__3-hydroxyacyl-CoA dehydrogenase (3-oxohexadecanoyl-CoA) | (S)-3-Hydroxyhexadecanoyl-CoA + NAD+ → 3-Oxohexadecanoyl-CoA + H+ + NADH | cytoplasm | 1.1.1.35 | - | -
MVRXN_203__MVRXN_210: 3-ketoacyl-CoA thiolase__3-ketoacyl-CoA thiolase | 3-Oxohexadecanoyl-CoA + CoA → acetyl-CoA + Tetradecanoyl-CoA (n-C14:0CoA) | cytoplasm | 2.3.1.16 | - | -
MVRXN_155: acyl-CoA dehydrogenase (tetradecanoyl-CoA) | FAD + Tetradecanoyl-CoA (n-C14:0CoA) ⇌ FADH2 + trans-Tetradec-2-enoyl-CoA | cytoplasm | 1.3.99.3 | - | -
MVRXN_162__MVRXN_169: 3-hydroxyacyl-CoA dehydratase (3-hydroxytetradecanoyl-CoA)__3-hydroxyacyl-CoA dehydratase (3-hydroxytetradecanoyl-CoA) | (S)-3-Hydroxytetradecanoyl-CoA ⇌ H2O + trans-Tetradec-2-enoyl-CoA | cytoplasm | 4.2.1.17 | - | -
MVRXN_163__MVRXN_170: 3-hydroxyacyl-CoA dehydratase (3-hydroxyhexadecanoyl-CoA)__3-hydroxyacyl-CoA dehydratase (3-hydroxyhexadecanoyl-CoA) | (S)-3-Hydroxyhexadecanoyl-CoA ⇌ H2O + trans-Hexadec-2-enoyl-CoA | cytoplasm | 4.2.1.17 | - | -
MVRXN_156: acyl-CoA dehydrogenase (hexadecanoyl-CoA) | FAD + Palmitoyl-CoA (n-C16:0CoA) ⇌ FADH2 + trans-Hexadec-2-enoyl-CoA | cytoplasm | 1.3.99.3 | - | -
MVRXN_185__MVRXN_192: 3-hydroxyacyl-CoA dehydrogenase (3-oxooctanoyl-CoA)__3-hydroxyacyl-CoA dehydrogenase (3-oxooctanoyl-CoA) | (S)-3-Hydroxyoctanoyl-CoA + NAD+ → 3-Oxooctanoyl-CoA + H+ + NADH | cytoplasm | 1.1.1.35 | - | -
MVRXN_199__MVRXN_206: 3-ketoacyl-CoA thiolase__3-ketoacyl-CoA thiolase | 3-Oxooctanoyl-CoA + CoA → acetyl-CoA + Hexanoyl-CoA (n-C6:0CoA) | cytoplasm | 2.3.1.16 | - | -
MVRXN_188__MVRXN_195: 3-hydroxyacyl-CoA dehydrogenase (3-oxotetradecanoyl-CoA)__3-hydroxyacyl-CoA dehydrogenase (3-oxotetradecanoyl-CoA) | (S)-3-Hydroxytetradecanoyl-CoA + NAD+ → 3-Oxotetradecanoyl-CoA + H+ + NADH | cytoplasm | 1.1.1.35 | - | -
MVRXN_202__MVRXN_209: 3-ketoacyl-CoA thiolase__3-ketoacyl-CoA thiolase | 3-Oxotetradecanoyl-CoA + CoA → acetyl-CoA + Dodecanoyl-CoA (n-C12:0CoA) | cytoplasm | 2.3.1.16 | - | -
MVRXN_252: Rubredoxin-NAD reductase reversible | a reduced rubredoxin + NAD+ ⇌ an oxidized rubredoxin + H+ + NADH | cytoplasm | 1.18.1.1 | - | -
ENZRXN3EM_1559: alkane hydroxylase | a reduced rubredoxin + O2 + octane ⇌ an oxidized rubredoxin + H2O + octanol | cytoplasm | 1.14.15.3 | - | -
ENZRXN3EM_11__ENZRXN3EM_583: acyl-coenzyme A dehydrogenase__putative acyl-CoA dehydrogenase | acrylyl-CoA + FADH2 ⇌ FAD + propionyl-CoA | cytoplasm | 1.3.99.3 | - | -
ENZRXN3EM_618__ENZRXN3EM_421__ENZRXN3EM_642: putative phenylacetic acid degradation enoyl-CoA hydratase__putative enoyl-CoA hydratase__putative enoyl-CoA hydratase | acrylyl-CoA + H2O ⇌ 3-hydroxypropionyl-CoA | cytoplasm | 4.2.1.17 | - | -
MVRXN_171__MVRXN_177: fatty-acid-CoA ligase (decanoate transport via vectoral Co-A coupling)__fatty-acid-CoA ligase (decanoate transport via vectoral Co-A coupling) | ATP [cytoplasm] + CoA [cytoplasm] + Decanoate (n-C10:0) [extracellular] + H+ [extracellular] → AMP [cytoplasm] + Decanoyl-CoA (n-C10:0CoA) [cytoplasm] + diphosphate [cytoplasm] + H+ [cytoplasm] | several | 6.2.1.3 | - | -
MVRXN_172__MVRXN_178: fatty-acid-CoA ligase (dodecanoate transport via vectoral Co-A coupling)__fatty-acid-CoA ligase (dodecanoate transport via vectoral Co-A coupling) | ATP [cytoplasm] + CoA [cytoplasm] + Dodecanoate (n-C12:0) [extracellular] + H+ [extracellular] → AMP [cytoplasm] + Dodecanoyl-CoA (n-C12:0CoA) [cytoplasm] + diphosphate [cytoplasm] + H+ [cytoplasm] | several | 6.2.1.3 | - | -
MVRXN_174__MVRXN_180: fatty-acid-CoA ligase (hexadecanoate transport via vectoral Co-A coupling)__fatty-acid-CoA ligase (hexadecanoate transport via vectoral Co-A coupling) | ATP [cytoplasm] + CoA [cytoplasm] + H+ [extracellular] + Hexadecanoate (n-C16:0) [extracellular] → AMP [cytoplasm] + diphosphate [cytoplasm] + H+ [cytoplasm] + Palmitoyl-CoA (n-C16:0CoA) [cytoplasm] | several | 6.2.1.3 | - | -
MVRXN_175__MVRXN_181: fatty-acid-CoA ligase (hexanoate transport via vectoral Co-A coupling)__fatty-acid-CoA ligase (hexanoate transport via vectoral Co-A coupling) | ATP [cytoplasm] + CoA [cytoplasm] + H+ [extracellular] + Hexanoate (n-C6:0) [extracellular] → AMP [cytoplasm] + diphosphate [cytoplasm] + H+ [cytoplasm] + Hexanoyl-CoA (n-C6:0CoA) [cytoplasm] | several | 6.2.1.3 | - | -
MVRXN_173__MVRXN_179: fatty-acid-CoA ligase (tetradecanoate transport via vectoral Co-A coupling)__fatty-acid-CoA ligase (tetradecanoate transport via vectoral Co-A coupling) | ATP [cytoplasm] + CoA [cytoplasm] + H+ [extracellular] + tetradecanoate (n-C14:0) [extracellular] → AMP [cytoplasm] + diphosphate [cytoplasm] + H+ [cytoplasm] + Tetradecanoyl-CoA (n-C14:0CoA) [cytoplasm] | several | 6.2.1.3 | - | -
ENZRXN3EM_1071__ENZRXN3EM_1239__ENZRXN3EM_1291__ENZRXN3EM_1317__ENZRXN3EM_1414: putative medium-chain-fatty-acid--CoA ligase__putative long-chain-fatty-acid-CoA ligase__putative acyl-CoA synthetase__putative long-chain-fatty-acid--CoA ligase__putative long-chain-fatty-acid--CoA ligase | ATP + CoA + octanoate → AMP + diphosphate + octanoyl-CoA | cytoplasm | 6.2.1.3 | - | -